Cardiolipin Biosynthesis CL(i-13:0/i-18:0/i-13:0/i-18:0) (SMP0058987, PW059923)

Organism: Homo sapiens
Category: Disease

Description:
Cardiolipin (CL) is an important component of the inner mitochondrial membrane where it constitutes about 20% of the total lipid composition. It is essential for the optimal function of numerous enzymes that are involved in mitochondrial energy metabolism. (Wikipedia) Cardiolipin biosynthesis occurs mainly in the mitochondria, but there also exists an alternative synthesis route for CDP-diacylglycerol that takes place in the endoplasmic reticulum. This second route may supplement this pathway. All membrane-localized enzymes are coloured dark green in the image. First, dihydroxyacetone phosphate (or glycerone phosphate) from glycolysis is used by the cytosolic enzyme glycerol-3-phosphate dehydrogenase [NAD(+)] to synthesize sn-glycerol 3-phosphate. Second, the mitochondrial outer membrane enzyme glycerol-3-phosphate acyltransferase esterifies an acyl-group to the sn-1 position of sn-glycerol 3-phosphate to form 1-acyl-sn-glycerol 3-phosphate (lysophosphatidic acid or LPA). Third, the enzyme 1-acyl-sn-glycerol-3-phosphate acyltransferase converts LPA into phosphatidic acid (PA or 1,2-diacyl-sn-glycerol 3-phosphate) by esterifying an acyl-group to the sn-2 position of the glycerol backbone. PA is then transferred to the inner mitochondrial membrane to continue cardiolipin synthesis. Fourth, magnesium-dependent phosphatidate cytidylyltransferase catalyzes the conversion of PA into CDP-diacylglycerol. Fifth, CDP-diacylglycerol--glycerol-3-phosphate 3-phosphatidyltransferase synthesizes phosphatidylglycerophosphate (PGP). Sixth, phosphatidylglycerophosphatase and protein-tyrosine phosphatase dephosphorylates PGP to form phosphatidylglycerol (PG). Last, cardiolipin synthase catalyzes the synthesis of cardiolipin by transferring a phosphatidyl group from a second CDP-diacylglycerol to PG. It requires a divalent metal cation cofactor. Newly synthesized cardiolipins undergo remodeling, a process carried out by the enzyme tafazzin. A mutated tafazzin gene disrupts this post-synthetic remodeling and causes Barth syndrome (BTHS), an X-linked human disease (PMID: 16973164). BTHS patients seem to lack acyl specificity and consequently, many potential cardiolipin species can exist (PMID: 16226238).

Reactions:
1. NADH + Dihydroxyacetone phosphate + Hydrogen Ion => NAD + Glycerol 3-phosphate; catalysed by Glycerol-3-phosphate dehydrogenase [NAD(+)], cytoplasmic (GPD1)
2. Isotridecanoyl-CoA + Glycerol 3-phosphate => Coenzyme A + LPA(i-13:0/0:0); catalysed by Glycerol-3-phosphate acyltransferase 1, mitochondrial (GPAM)
3. LPA(i-13:0/0:0) + Isooctadecanoyl-CoA => Coenzyme A + PA(i-13:0/i-18:0); catalysed by 1-acyl-sn-glycerol-3-phosphate acyltransferase epsilon (AGPAT5)
4. Cytidine triphosphate + PA(i-13:0/i-18:0) => CDP-DG(i-13:0/i-18:0) + Pyrophosphate; catalysed by Phosphatidate cytidylyltransferase 2 (CDS2); EC 2.7.7.41
5. CDP-DG(i-13:0/i-18:0) + Glycerol 3-phosphate => Cytidine monophosphate + PGP(i-13:0/i-18:0); catalysed by CDP-diacylglycerol--glycerol-3-phosphate 3-phosphatidyltransferase, mitochondrial (PGS1); EC 2.7.8.5
6. PGP(i-13:0/i-18:0) + Water => PG(i-13:0/i-18:0) + Phosphate; catalysed by Phosphatidylglycerophosphatase and protein-tyrosine phosphatase 1 (PTPMT1)
7. PG(i-13:0/i-18:0) + CDP-DG(i-13:0/i-18:0) => Cytidine monophosphate + CL(i-13:0/i-18:0/i-13:0/i-18:0); catalysed by Cardiolipin synthase (CRLS1)

Linked pathways:
Glycolysis via Dihydroxyacetone phosphate

Proteins:
Phosphatidate cytidylyltransferase 2 (CDS2, O95674); Cardiolipin synthase (CRLS1, Q9UJA2); CDP-diacylglycerol--glycerol-3-phosphate 3-phosphatidyltransferase, mitochondrial (PGS1, Q32NB8); Glycerol-3-phosphate acyltransferase 1, mitochondrial (GPAM, Q9HCL2); Glycerol-3-phosphate dehydrogenase [NAD(+)], cytoplasmic (GPD1, P21695); Phosphatidylglycerophosphatase and protein-tyrosine phosphatase 1 (PTPMT1, Q8WUK0); 1-acyl-sn-glycerol-3-phosphate acyltransferase epsilon (AGPAT5, Q9NUQ2)

Metabolites:
CDP-DG(i-13:0/i-18:0); CL(i-13:0/i-18:0/i-13:0/i-18:0); Coenzyme A; Cytidine monophosphate; Cytidine triphosphate; Dihydroxyacetone phosphate; Glycerol 3-phosphate; Hydrogen Ion; Isooctadecanoyl-CoA; Isotridecanoyl-CoA; LPA(i-13:0/0:0); NAD; NADH; PA(i-13:0/i-18:0); PG(i-13:0/i-18:0); PGP(i-13:0/i-18:0); Phosphate; Pyrophosphate; Water

References:
PMID 16678169, PMID 21173190, PMID 22409430, PMID 18238778, PMID 16460752, PMID 24549054, PMID 7772607, PMID 14702039, PMID 17974005